# Carbon metabolism - Streptomyces glycanivorans
KEGG pathway sgly01200
Organism: Streptomyces glycanivorans (Prokaryotes > Bacteria > Actinomycetota > Streptomyces)
The steps and any description are KEGG's general ones. This genome's genes are matched to them by orthology.
Only part of this genome's gene assignments is listed here.
Class: Pathway map

## Pentose phosphate pathway, oxidative phase, glucose-6P => ribulose-5P (module M00006, complete in this genome)
Step 1: beta-D-Glucose 6-phosphate => D-Glucono-1,5-lactone 6-phosphate. beta-D-Glucose 6-phosphate + NADP+ <=> D-Glucono-1,5-lactone 6-phosphate + NADPH + H+ (R02736, EC 1.1.1.363, 1.1.1.49). Catalysed by glucose-6-phosphate 1-dehydrogenase: zwf (P8A20_28025). Alternatively: beta-D-Glucose 6-phosphate + NAD+ <=> D-Glucono-1,5-lactone 6-phosphate + NADH + H+ (R10907, EC 1.1.1.363). Catalysed by glucose-6-phosphate 1-dehydrogenase: zwf.
Step 2: D-Glucono-1,5-lactone 6-phosphate => 6-Phospho-D-gluconate. D-Glucono-1,5-lactone 6-phosphate + H2O <=> 6-Phospho-D-gluconate (R02035, EC 3.1.1.31). Catalysed by 6-phosphogluconolactonase: pgl (P8A20_28015).
Step 3: 6-Phospho-D-gluconate => D-Ribulose 5-phosphate. 6-Phospho-D-gluconate + NADP+ <=> D-Ribulose 5-phosphate + CO2 + NADPH + H+ (R01528, EC 1.1.1.44). Catalysed by 6-phosphogluconate dehydrogenase: gndA (P8A20_02480), gnd (P8A20_18165). Alternatively: 6-Phospho-D-gluconate + NAD+ <=> D-Ribulose 5-phosphate + CO2 + NADH + H+ (R10221, EC 1.1.1.343). Catalysed by 6-phosphogluconate dehydrogenase: gndA, gnd.

## Glycine cleavage system (module M00621, complete in this genome)
Step 1: Glycine + Lipoylprotein <=> [Protein]-S8-aminomethyldihydrolipoyllysine + CO2 (R03425, EC 1.4.4.2). Catalysed by glycine cleavage system P protein (glycine dehydrogenase): gcvP (P8A20_31915).
Step 2: [Protein]-S8-aminomethyldihydrolipoyllysine + Tetrahydrofolate <=> Dihydrolipoylprotein + 5,10-Methylenetetrahydrofolate + Ammonia (R04125, EC 2.1.2.10). Catalysed by glycine cleavage system T protein (aminomethyltransferase): gcvT (P8A20_10810).
Step 3: Dihydrolipoylprotein => Lipoylprotein. Dihydrolipoylprotein + NAD+ <=> Lipoylprotein + NADH + H+ (R03815, EC 1.8.1.4). Catalysed by dihydrolipoyl dehydrogenase: lpdA (P8A20_26845).
Step 4: From the substrate of step 2: Glycine + Tetrahydrofolate => Ammonia + 5,10-Methylenetetrahydrofolate. Glycine + Tetrahydrofolate + NAD+ <=> 5,10-Methylenetetrahydrofolate + Ammonia + CO2 + NADH + H+ (R01221, EC 1.4.1.27). Catalysed by glycine cleavage system P protein (glycine dehydrogenase): gcvP; dihydrolipoyl dehydrogenase: lpdA; glycine cleavage system T protein (aminomethyltransferase): gcvT; glycine cleavage system H protein: gcvH (P8A20_10815).

## Propanoyl-CoA metabolism, propanoyl-CoA => succinyl-CoA (module M00741, complete in this genome)
Step 1: Propanoyl-CoA => (S)-Methylmalonyl-CoA. ATP + Propanoyl-CoA + HCO3- <=> ADP + Orthophosphate + (S)-Methylmalonyl-CoA (R01859, EC 6.4.1.3). Catalysed by acetyl-CoA/propionyl-CoA/long-chain acyl-CoA carboxylase, biotin carboxylase, biotin carboxyl carrier protein: P8A20_13365, P8A20_33900; propionyl-CoA/long-chain acyl-CoA carboxylase carboxyl transferase subunit: P8A20_13340; acyl-CoA carboxylase epsilon subunit: P8A20_13345.
Step 2: (S)-Methylmalonyl-CoA => (R)-Methylmalonyl-CoA. (R)-Methylmalonyl-CoA <=> (S)-Methylmalonyl-CoA (R02765, EC 5.1.99.1). Catalysed by methylmalonyl-CoA/ethylmalonyl-CoA epimerase: mce (P8A20_11240).
Step 3: (R)-Methylmalonyl-CoA <=> Succinyl-CoA (R00833, EC 5.4.99.2). Catalysed by methylmalonyl-CoA mutase: scpA (P8A20_34800), mutA (P8A20_34805).

## Citrate cycle, first carbon oxidation, oxaloacetate => 2-oxoglutarate (module M00010, complete in this genome)
Step 1: Oxaloacetate + Acetyl-CoA <=> Citrate. Citrate + CoA <=> Acetyl-CoA + H2O + Oxaloacetate (R00351, EC 2.3.3.1). Catalysed by citrate synthase: P8A20_08965, P8A20_23580.
Step 2: Citrate => Isocitrate. Citrate <=> cis-Aconitate + H2O (R01325, EC 4.2.1.3). Catalysed by aconitate hydratase A / 2-methylisocitrate dehydratase: acnA (P8A20_06910). Then: Isocitrate <=> cis-Aconitate + H2O (R01900, EC 4.2.1.3). Catalysed by aconitate hydratase A / 2-methylisocitrate dehydratase: acnA. Alternatively: Citrate <=> Isocitrate (R01324, EC 4.2.1.3). Catalysed by aconitate hydratase A / 2-methylisocitrate dehydratase: acnA.
Step 3: Isocitrate => 2-Oxoglutarate. Reaction R01899 then R00268 or R00267 or R00709.

## CAM (Crassulacean acid metabolism), dark (module M00168, complete in this genome)
Step 1: Phosphoenolpyruvate + CO2 => Oxaloacetate. Orthophosphate + Oxaloacetate <=> H2O + Phosphoenolpyruvate + CO2 (R00345, EC 4.1.1.31). Catalysed by phosphoenolpyruvate carboxylase: ppc (P8A20_21195).
Step 2: Oxaloacetate <=> (S)-Malate. (S)-Malate + NAD+ <=> Oxaloacetate + NADH + H+ (R00342, EC 1.1.1.37). Catalysed by malate dehydrogenase: P8A20_13810.

## Pentose phosphate pathway (Pentose phosphate cycle) (module M00004, partly present)
Step 1: beta-D-Glucose 6-phosphate => D-Glucono-1,5-lactone 6-phosphate. Reaction R02736 (zwf), as in step 1 of module M00006. Alternatively: Reaction R10907 (zwf), as in step 1 of module M00006.
Step 2: D-Glucono-1,5-lactone 6-phosphate => 6-Phospho-D-gluconate. Reaction R02035 (pgl), as in step 2 of module M00006.
Step 3: 6-Phospho-D-gluconate => D-Ribulose 5-phosphate. Reaction R01528 (gndA, gnd), as in step 3 of module M00006. Alternatively: Reaction R10221 (gndA, gnd), as in step 3 of module M00006.
Step 4: D-Ribulose 5-phosphate <=> D-Xylulose 5-phosphate (R01529, EC 5.1.3.1). Catalysed by ribulose-phosphate 3-epimerase: rpe (P8A20_31390).
Step 5: From the product of step 3: D-Ribulose 5-phosphate <=> D-Ribose 5-phosphate. Reaction R01056.
Step 6: D-Ribose 5-phosphate + D-Xylulose 5-phosphate <=> Sedoheptulose 7-phosphate + D-Glyceraldehyde 3-phosphate. Reaction R01641.
Step 7: Sedoheptulose 7-phosphate + D-Glyceraldehyde 3-phosphate <=> D-Erythrose 4-phosphate + D-Fructose 6-phosphate (R08575, EC 2.2.1.2). Catalysed by transaldolase: tal (P8A20_28030).
Step 8: D-Erythrose 4-phosphate + D-Xylulose 5-phosphate <=> D-Fructose 6-phosphate + D-Glyceraldehyde 3-phosphate. Reaction R01067.
Step 9: D-Fructose 6-phosphate <=> alpha-D-Glucose 6-phosphate. alpha-D-Glucose 6-phosphate <=> D-Fructose 6-phosphate (R13199, EC 5.3.1.9). Catalysed by glucose-6-phosphate isomerase: pgi (P8A20_27995).
Step 10: alpha-D-Glucose 6-phosphate <=> beta-D-Glucose 6-phosphate (R02739, EC 5.3.1.9). Catalysed by glucose-6-phosphate isomerase: pgi.

## Serine biosynthesis, glycerate-3P => serine (module M00020, partly present)
Step 1: 3-Phospho-D-glycerate => 3-Phosphonooxypyruvate. 3-Phospho-D-glycerate + NAD+ <=> 3-Phosphonooxypyruvate + NADH + H+ (R01513, EC 1.1.1.95). Catalysed by D-3-phosphoglycerate dehydrogenase / 2-oxoglutarate reductase: serA (P8A20_10585).
Step 2: 3-Phosphonooxypyruvate => O-Phospho-L-serine. Reaction R04173.
Step 3: O-Phospho-L-serine => L-Serine. O-Phospho-L-serine + H2O <=> L-Serine + Orthophosphate (R00582, EC 3.1.3.3). Catalysed by phosphoserine phosphatase: serB (P8A20_28790).

## Further reactions
- Acetyl-CoA => Malonyl-CoA. ATP + Acetyl-CoA + HCO3- <=> ADP + Orthophosphate + Malonyl-CoA (R00742, EC 6.4.1.2). Catalysed by acetyl-CoA/propionyl-CoA/long-chain acyl-CoA carboxylase, biotin carboxylase, biotin carboxyl carrier protein: P8A20_13365, P8A20_33900.
- Succinate <=> Fumarate. Quinone + Succinate <=> Hydroquinone + Fumarate (R02164, EC 1.3.5.1). Catalysed by succinate dehydrogenase flavoprotein subunit: P8A20_02135.
- Acetoacetyl-CoA <=> Acetyl-CoA. 2 Acetyl-CoA <=> CoA + Acetoacetyl-CoA (R00238, EC 2.3.1.9). Catalysed by acetyl-CoA C-acetyltransferase: P8A20_11235, P8A20_20565.
- Succinate <=> Succinyl-CoA. ATP + Succinate + CoA <=> ADP + Orthophosphate + Succinyl-CoA (R00405, EC 6.2.1.5). Catalysed by succinyl-CoA synthetase alpha subunit: sucD (P8A20_04405), sucD (P8A20_13865); succinyl-CoA synthetase beta subunit: sucC (P8A20_04410), sucC (P8A20_13870).
- (2S)-Ethylmalonyl-CoA <=> (2R)-Ethylmalonyl-CoA (R09979, EC 5.1.99.1). Catalysed by methylmalonyl-CoA/ethylmalonyl-CoA epimerase: mce.
- (2R)-Ethylmalonyl-CoA <=> (2S)-Methylsuccinyl-CoA (R09292, EC 5.4.99.63). Catalysed by ethylmalonyl-CoA mutase: P8A20_04850.
- 3-Phospho-D-glyceroyl phosphate <=> D-Glyceraldehyde 3-phosphate. D-Glyceraldehyde 3-phosphate + Orthophosphate + NAD+ <=> 3-Phospho-D-glyceroyl phosphate + NADH + H+ (R01061, EC 1.2.1.12). Catalysed by glyceraldehyde 3-phosphate dehydrogenase (phosphorylating): gap (P8A20_27970).
- D-Fructose 1,6-bisphosphate => D-Fructose 6-phosphate. D-Fructose 1,6-bisphosphate + H2O <=> D-Fructose 6-phosphate + Orthophosphate (R00762, EC 3.1.3.11). Catalysed by fructose-1,6-bisphosphatase II: glpX (P8A20_12760).
- Pyruvate => Phosphoenolpyruvate. ATP + Pyruvate + Orthophosphate <=> AMP + Phosphoenolpyruvate + Diphosphate (R00206, EC 2.7.9.1). Catalysed by pyruvate, orthophosphate dikinase: ppdK (P8A20_24625).
- alpha-D-Glucose => alpha-D-Glucose 6-phosphate. ATP + alpha-D-Glucose <=> ADP + alpha-D-Glucose 6-phosphate (R01786, EC 2.7.1.2). Catalysed by glucokinase: P8A20_06265.
- 2-Phospho-D-glycerate <=> Phosphoenolpyruvate. 2-Phospho-D-glycerate <=> Phosphoenolpyruvate + H2O (R00658, EC 4.2.1.11). Catalysed by enolase 1/2/3: eno (P8A20_21360).
- Phosphoenolpyruvate => Pyruvate. ATP + Pyruvate <=> ADP + Phosphoenolpyruvate (R00200, EC 2.7.1.40). Catalysed by pyruvate kinase: pyk (P8A20_11110), pyk (P8A20_27705).
- Glycine => L-Serine. 5,10-Methylenetetrahydrofolate + Glycine + H2O <=> Tetrahydrofolate + L-Serine (R00945, EC 2.1.2.1). Catalysed by glycine hydroxymethyltransferase: glyA (P8A20_10820), glyA (P8A20_11395), glyA (P8A20_11505).
- Acetyl phosphate <=> Acetyl-CoA. Acetyl-CoA + Orthophosphate <=> CoA + Acetyl phosphate (R00230, EC 2.3.1.8). Catalysed by phosphate acetyltransferase: pta (P8A20_11100).
- 5,10-Methylenetetrahydrofolate => 5-Methyltetrahydrofolate. 5-Methyltetrahydrofolate + NAD+ <=> 5,10-Methylenetetrahydrofolate + NADH + H+ (R07168, EC 1.5.1.54). Catalysed by methylenetetrahydrofolate reductase (NADH): metF (P8A20_27185).
- Propanoyl-CoA => Propenoyl-CoA. Electron-transferring flavoprotein + Propanoyl-CoA <=> Reduced electron-transferring flavoprotein + Propenoyl-CoA (R04432, EC 1.3.8.1). Catalysed by butyryl-CoA dehydrogenase: P8A20_28250.
- 3-Oxopropanoate => Acetyl-CoA. 3-Oxopropanoate + CoA + NAD+ <=> Acetyl-CoA + CO2 + NADH + H+ (R00705, EC 1.2.1.18, 1.2.1.27). Catalysed by malonate-semialdehyde dehydrogenase (acetylating) / methylmalonate-semialdehyde dehydrogenase: mmsA (P8A20_23640).
- 3-Oxopropanoate => Acetyl-CoA. 3-Oxopropanoate + CoA + NADP+ <=> Acetyl-CoA + CO2 + NADPH + H+ (R00706, EC 1.2.1.18). Catalysed by malonate-semialdehyde dehydrogenase (acetylating) / methylmalonate-semialdehyde dehydrogenase: mmsA.
- 2-Oxoglutarate <=> L-Glutamate. L-Glutamate + NADP+ + H2O <=> 2-Oxoglutarate + Ammonia + NADPH + H+ (R00248, EC 1.4.1.3). Catalysed by glutamate dehydrogenase (NAD(P)+): P8A20_28290.
- (Z)-But-2-ene-1,2,3-tricarboxylate <=> (2S,3R)-3-Hydroxybutane-1,2,3-tricarboxylate. (2S,3R)-3-Hydroxybutane-1,2,3-tricarboxylate <=> (Z)-But-2-ene-1,2,3-tricarboxylate + H2O (R04425, EC 4.2.1.99). Catalysed by aconitate hydratase A / 2-methylisocitrate dehydratase: acnA.
- (S)-Malate <=> Acetyl-CoA + Glyoxylate. (S)-Malate + CoA <=> Acetyl-CoA + H2O + Glyoxylate (R00472, EC 2.3.3.9). Catalysed by malate synthase: aceB (P8A20_05805).
- Pyruvate => Acetyl-CoA. Pyruvate + CoA + NAD+ <=> Acetyl-CoA + CO2 + NADH + H+ (R00209, EC 1.2.1.104). Catalysed by pyruvate dehydrogenase E1 component: aceE (P8A20_25820), aceE (P8A20_26830); dihydrolipoyl dehydrogenase: lpdA; pyruvate dehydrogenase E2 component (dihydrolipoyllysine-residue acetyltransferase): sucB (P8A20_26840).
- Butanoyl-CoA => Crotonoyl-CoA. Butanoyl-CoA + FAD <=> FADH2 + Crotonoyl-CoA (R01175, EC 1.3.8.1). Catalysed by butyryl-CoA dehydrogenase: P8A20_28250.
- Crotonoyl-CoA => Butanoyl-CoA. Butanoyl-CoA + NADP+ <=> Crotonoyl-CoA + NADPH + H+ (R09738, EC 1.3.1.86). Catalysed by crotonyl-CoA reductase: ccrA (P8A20_04845).
- 2-Oxoglutarate => Succinyl-CoA. 2-Oxoglutarate + CoA + NAD+ <=> Succinyl-CoA + CO2 + NADH + H+ (R08549, EC 1.2.1.105). Catalysed by dihydrolipoyl dehydrogenase: lpdA; multifunctional 2-oxoglutarate metabolism enzyme: P8A20_11675.
- alpha-D-Glucose 6-phosphate <=> beta-D-Fructose 6-phosphate (R02740, EC 5.3.1.9). Catalysed by glucose-6-phosphate isomerase: pgi.
- L-Serine => Ammonia + Pyruvate. L-Serine <=> Pyruvate + Ammonia (R00220, EC 4.3.1.19). Catalysed by threonine dehydratase: ilvA (P8A20_13195).
- D-Gluconic acid => 6-Phospho-D-gluconate. ATP + D-Gluconic acid <=> ADP + 6-Phospho-D-gluconate (R01737, EC 2.7.1.12). Catalysed by gluconokinase: P8A20_29550.

## Modules complete in this genome
- Citrate cycle, first carbon oxidation, oxaloacetate => 2-oxoglutarate (M00010)
- Citrate cycle, second carbon oxidation, 2-oxoglutarate => oxaloacetate (M00011)
- Glycolysis, core module involving three-carbon compounds (M00002)
- Pentose phosphate pathway, oxidative phase, glucose-6P => ribulose-5P (M00006)
- Glycolysis (Embden-Meyerhof pathway), glucose => pyruvate (M00001)
- Pentose phosphate pathway, non-oxidative phase, fructose-6P => ribose-5P (M00007)
- Propanoyl-CoA metabolism, propanoyl-CoA => succinyl-CoA (M00741)
- Glycine cleavage system (M00621)
- Phosphate acetyltransferase-acetate kinase pathway, acetyl-CoA => acetate (M00579)
- CAM (Crassulacean acid metabolism), dark (M00168)
- Pyruvate oxidation, pyruvate => acetyl-CoA (M00307)
